One subsystem of lane122s000519_bin.1.s (franciscozorrilla/soil_auxo), a genome-scale metabolic model of an organism or community that the file does not name: 31 reactions and 45 genes.
The model file names no subsystems; reactions are grouped by the subsystem or pathway that their identifiers have in BiGG, VMH, KEGG or MetaCyc, so a group may be only a fragment of its pathway.

- 2 methylbutyraldehyde [cytosol] ⇌ 2 methylbutyraldehyde [extracellular space]. 2 Methylbutanal transport  extracellular, no gene assigned. MetaNetX MNXR94809.
- 4-Aminobutanoate [extracellular space] + H+ [extracellular space] → 4-Aminobutanoate [cytosol] + H+ [cytosol]. 4 aminobutyrate reversible transport in via proton symport, encoded by NODE_12_length_95021_cov_11_032672_28. Rhea 28915, 28916; MetaNetX MNXR94994.
- Acetaldehyde [extracellular space] ⇌ Acetaldehyde [cytosol]. Acetaldehyde reversible transport, spontaneous (no gene). MetaNetX MNXR95212.
- L-Alanine [extracellular space] + H+ [extracellular space] → L-Alanine [cytosol] + H+ [cytosol]. L alanine reversible transport via proton symport, encoded by NODE_10_length_103760_cov_13_357474_88 or NODE_29_length_46584_cov_7_705227_1. Rhea 29443, 29444; MetaNetX MNXR95704.
- L-Arginine [extracellular space] + H+ [extracellular space] → L-Arginine [cytosol] + H+ [cytosol]. L arganine reversible transport via proton symport, encoded by NODE_12_length_95021_cov_11_032672_20 or NODE_28_length_46697_cov_10_209674_23 or NODE_76_length_7556_cov_4_786602_6. MetaNetX MNXR95953.
- Biotin [extracellular space] + H+ [extracellular space] → Biotin [cytosol] + H+ [cytosol]. Biotin uptake, encoded by NODE_69_length_9156_cov_5_510188_7. MetaNetX MNXR96334.
- Benzoate [extracellular space] ⇌ Benzoate [cytosol]. Benzoate transport (diffusion), spontaneous (no gene). Rhea 32811, 32812; MetaNetX MNXR96370.
- CO2 [extracellular space] ⇌ CO2 [cytosol]. CO2 transporter via diffusion, spontaneous (no gene). MetaNetX MNXR96810.
- Deoxycytidine [extracellular space] + H+ [extracellular space] → Deoxycytidine [cytosol] + H+ [cytosol]. Deoxycytidine transport in via proton symport, encoded by NODE_2_length_173487_cov_14_624191_83 or NODE_32_length_43511_cov_10_880301_37. Rhea 29975, 29976; MetaNetX MNXR97209.
- ATP [cytosol] + Deoxyribose [extracellular space] + H2O [cytosol] → ADP [cytosol] + Deoxyribose [cytosol] + H+ [cytosol] + Phosphate [cytosol]. Deoxyribose transport via ABC system, encoded by NODE_2_length_173487_cov_14_624191_101 and NODE_2_length_173487_cov_14_624191_102 and NODE_2_length_173487_cov_14_624191_103 and NODE_2_length_173487_cov_14_624191_104. MetaNetX MNXR97782.
- N-Formimidoyl-L-glutamate [cytosol] ⇌ N-Formimidoyl-L-glutamate [extracellular space]. Transport of N-Formimidoyl-L-Glutamate, no gene assigned.
- Glycolate [extracellular space] + H+ [extracellular space] → Glycolate [cytosol] + H+ [cytosol]. Glycolate transport via proton symport, reversible, encoded by NODE_9_length_121057_cov_11_453182_84. Rhea 29411, 29412; MetaNetX MNXR100334.
- Glycerol [cytosol] ⇌ Glycerol [extracellular space]. Glycerol transport via channel, encoded by NODE_10_length_103760_cov_13_357474_85. Rhea 29675, 29676; MetaNetX MNXR100343.
- Glycine [extracellular space] + H+ [extracellular space] → Glycine [cytosol] + H+ [cytosol]. Glycine reversible transport via proton symport, encoded by NODE_7_length_127977_cov_12_291196_96 or NODE_7_length_127977_cov_12_291196_97. Rhea 28899, 28900; MetaNetX MNXR100368.
- Guanine [extracellular space] + H+ [extracellular space] → Guanine [cytosol] + H+ [cytosol]. Guanine reversible transport via proton symport, encoded by NODE_2_length_173487_cov_14_624191_70 or NODE_37_length_34974_cov_12_931226_3. MetaNetX MNXR100466.
- H+ [extracellular space] + Hypoxanthine [extracellular space] → H+ [cytosol] + Hypoxanthine [cytosol]. Hypoxanthine reversible transport via proton symport, encoded by NODE_2_length_173487_cov_14_624191_70 or NODE_37_length_34974_cov_12_931226_3. MetaNetX MNXR100748.
- H+ [extracellular space] + Potassium [extracellular space] → H+ [cytosol] + Potassium [cytosol]. Potassium reversible transport  via proton symport, encoded by (NODE_11_length_99085_cov_9_720184_27 and NODE_11_length_99085_cov_9_720184_90) or (NODE_6_length_138939_cov_13_288711_21 and NODE_6_length_138939_cov_13_288711_22). Rhea 28490, 28491; MetaNetX MNXR100951.
- H+ [extracellular space] + L-Lysine [extracellular space] → H+ [cytosol] + L-Lysine [cytosol]. L lysine reversible transport via proton symport, encoded by NODE_10_length_103760_cov_13_357474_79 or NODE_37_length_34974_cov_12_931226_17. Rhea 28911, 28912; MetaNetX MNXR101266.
- H+ [extracellular space] + L-Lactate [extracellular space] → H+ [cytosol] + L-Lactate [cytosol]. L lactate reversible transport via proton symport, encoded by NODE_9_length_121057_cov_11_453182_84. Rhea 29415, 29416; MetaNetX MNXR101277.
- Methanol [extracellular space] ⇌ Methanol [cytosol]. Methanol diffusion, no gene assigned. Rhea 34871, 34872; MetaNetX MNXR101464.
- H+ [extracellular space] + Sodium [cytosol] → H+ [cytosol] + Sodium [extracellular space]. Sodium proton antiporter  HNA is 11, encoded by NODE_11_length_99085_cov_9_720184_97 or NODE_1_length_183356_cov_14_356817_174 or NODE_1_length_183356_cov_14_356817_175 or NODE_1_length_183356_cov_14_356817_176 or NODE_1_length_183356_cov_14_356817_177 or NODE_1_length_183356_cov_14_356817_178 or NODE_1_length_183356_cov_14_356817_179 or NODE_1_length_183356_cov_14_356817_180 or NODE_20_length_67055_cov_13_482875_22 or NODE_7_length_127977_cov_12_291196_40. Rhea 29419, 29420; MetaNetX MNXR101803.
- Ammonium [extracellular space] ⇌ Ammonium [cytosol]. Ammonia reversible transport, encoded by NODE_21_length_65759_cov_13_862306_28 or NODE_7_length_127977_cov_12_291196_6. Rhea 28747, 28748; MetaNetX MNXR101950.
- Nitric oxide [extracellular space] ⇌ Nitric oxide [cytosol]. NO transport (diffusion), no gene assigned. MetaNetX MNXR101998.
- H+ [extracellular space] + Phosphate [extracellular space] → H+ [cytosol] + Phosphate [cytosol]. Phosphate reversible transport via symport, encoded by NODE_12_length_95021_cov_11_032672_63. Rhea 29939, 29940; MetaNetX MNXR102872.
- H+ [extracellular space] + (R)-Pantothenate [extracellular space] → H+ [cytosol] + (R)-Pantothenate [cytosol]. Pantothenate reversible transport via proton symport, encoded by NODE_2_length_173487_cov_14_624191_91. MetaNetX MNXR103053.
- H+ [extracellular space] + L-Proline [extracellular space] → H+ [cytosol] + L-Proline [cytosol]. L proline reversible transport via proton symport, encoded by NODE_10_length_103760_cov_13_357474_47 or NODE_10_length_103760_cov_13_357474_91 or NODE_7_length_127977_cov_12_291196_29 or NODE_7_length_127977_cov_12_291196_94. Rhea 28963, 28964; MetaNetX MNXR103211.
- Sodium [extracellular space] + L-Proline [extracellular space] → Sodium [cytosol] + L-Proline [cytosol]. Na+/Proline-L symporter, encoded by NODE_7_length_127977_cov_12_291196_29. Rhea 28967, 28968; MetaNetX MNXR103197.
- H+ [extracellular space] + Spermidine [cytosol] → H+ [cytosol] + Spermidine [extracellular space]. Spermidine transport in via proton antiport, encoded by NODE_73_length_8563_cov_6_565755_3. Rhea 28735, 28736; MetaNetX MNXR104497.
- H+ [extracellular space] + Succinate [extracellular space] → H+ [cytosol] + Succinate [cytosol]. Succinate transport via proton symport, encoded by NODE_7_length_127977_cov_12_291196_13. MetaNetX MNXR104622.
- H+ [extracellular space] + Uridine [extracellular space] → H+ [cytosol] + Uridine [cytosol]. Uridine transport in via proton symport, encoded by NODE_2_length_173487_cov_14_624191_83 or NODE_32_length_43511_cov_10_880301_37. Rhea 29951, 29952; MetaNetX MNXR105166.
- D-Xylose [extracellular space] ⇌ D-Xylose [cytosol]. D xylose reversible transport, no gene assigned. MetaNetX MNXR105270.

Subsystem: Transport, extracellular